Squalene and cholesterol synthesis in Cutibacterium acnes HL007PA1
Subsystem of AGORA2 Cutibacterium acnes HL007PA1, a genome-scale metabolic model of Cutibacterium acnes HL007PA1, version 2.01. It holds 4 reactions and 6 genes.

- (R)-5-Diphosphomevalonate + ATP -> ADP + CO2 + Isopentenyl diphosphate + phosphate in the cytosol. Diphosphomevalonate Decarboxylase, Cytosol, encoded by WP_002519989.1. MetaNetX MNXR68753.
- Isopentenyl diphosphate <-> Dimethylallyl diphosphate in the cytosol. Isopentenyl-Diphosphate D-Isomerase (EC 5.3.3.2), encoded by WP_002516279.1 or HMPREF9616_RS07490. Rhea 23287; KEGG R01123; MetaNetX MNXR100796.
- Farnesyl diphosphate <-> alpha-Farnesene + Diphosphate in the cytosol. (2E,6E)-farnesyl-diphosphate diphosphate-lyase(alpha-farnesene-forming), encoded by HMPREF9616_RS01990 or WP_002520534.1.
- ATP + (R)-mevalonate -> (R)-5-phosphonatomevalonate(3-) + ADP + H+ in the cytosol. Mevalonate Kinase (ATP) Cytosol, encoded by HMPREF9616_RS12100. MetaNetX MNXR3507.